# Aminobenzoate degradation - Cupriavidus necator H16
KEGG pathway reh00627
Organism: Cupriavidus necator H16 (Prokaryotes > Bacteria > Betaproteobacteria > Cupriavidus)
Genes are placed on KEGG's reference pathway by orthology. The organism may not use every step.
Class: Metabolism > Xenobiotics biodegradation and metabolism

[Reactions]
  Anthranilate => Catechol. Anthranilate + Oxygen + NADH + H+ <=> Catechol + Ammonia + CO2 + NAD+ (R00823, EC 1.14.12.1). Catalysed by anthranilate 1,2-dioxygenase large subunit: h16_B0801 (H16_B0801); anthranilate 1,2-dioxygenase small subunit: h16_B0800 (H16_B0800).
  Anthranilate => Catechol. Anthranilate + Oxygen + NADPH + H+ <=> Catechol + Ammonia + CO2 + NADP+ (R00825, EC 1.14.12.1). Catalysed by anthranilate 1,2-dioxygenase large subunit: h16_B0801; anthranilate 1,2-dioxygenase small subunit: h16_B0800.
  2,3-Dihydroxybenzoate => Catechol. 2,3-Dihydroxybenzoate <=> Catechol + CO2 (R00821, EC 4.1.1.46). Catalysed by 2,3-dihydroxybenzoate decarboxylase: h16_B0810 (H16_B0810).
  Anthranilate => Anthraniloyl-CoA. ATP + Anthranilate + CoA <=> AMP + Diphosphate + Anthraniloyl-CoA (R00982, EC 6.2.1.32). Catalysed by 2-aminobenzoate-CoA ligase: abmG (H16_A2457).
  Anthraniloyl-CoA => 2-Amino-5-oxocyclohex-1-enecarbonyl-CoA. Anthraniloyl-CoA + Oxygen + 2 NADH + 2 H+ <=> 2-Amino-5-oxocyclohex-1-enecarbonyl-CoA + H2O + 2 NAD+ (R03998, EC 1.14.13.40). Catalysed by anthraniloyl-CoA monooxygenase: abmA (H16_A2461).
  Anthraniloyl-CoA => 2-Amino-5-oxocyclohex-1-enecarbonyl-CoA. Anthraniloyl-CoA + Oxygen + 2 NADPH + 2 H+ <=> 2-Amino-5-oxocyclohex-1-enecarbonyl-CoA + H2O + 2 NADP+ (R03999, EC 1.14.13.40). Catalysed by anthraniloyl-CoA monooxygenase: abmA.
  Benzoyl phosphate => Benzoate. Benzoyl phosphate + H2O <=> Benzoate + Orthophosphate (R01421, EC 3.6.1.7). Catalysed by acylphosphatase: acyP (H16_A3325).
  Benzoate => Benzoyl-CoA. ATP + Benzoate + CoA <=> AMP + Diphosphate + Benzoyl-CoA (R01422, EC 6.2.1.25). Catalysed by benzoate-CoA ligase: h16_A1412 (H16_A1412), h16_B1918 (H16_B1918).
  4-Hydroxybenzaldehyde => 4-Hydroxybenzoate. 4-Hydroxybenzaldehyde + NAD+ + H2O <=> 4-Hydroxybenzoate + NADH + H+ (R01293, EC 1.2.1.28). Catalysed by benzaldehyde dehydrogenase (NAD): h16_A1114 (H16_A1114), h16_A1772 (H16_A1772).
  (S)-4-Hydroxymandelate => 4-Hydroxyphenylglyoxylate. (S)-4-Hydroxymandelate + Acceptor <=> 4-Hydroxyphenylglyoxylate + Reduced acceptor (R04160, EC 1.1.99.31). Catalysed by (S)-mandelate dehydrogenase: mdlB (H16_B1832).
  4-Hydroxyphenylglyoxylate => 4-Hydroxybenzaldehyde. 4-Hydroxyphenylglyoxylate <=> 4-Hydroxybenzaldehyde + CO2 (R02672, EC 4.1.1.7). Catalysed by benzoylformate decarboxylase: h16_A1113 (H16_A1113).
  Parathion => Paraoxon. Parathion + [Reduced NADPH---hemoprotein reductase] + Oxygen <=> Paraoxon + [Oxidized NADPH---hemoprotein reductase] + Sulfur + H2O (R05259, EC 1.14.14.1). Catalysed by cytochrome P450 / NADPH-cytochrome P450 reductase: h16_B1009 (H16_B1009).
  Nitrobenzene => Nitrosobenzene. Nitrobenzene + NADPH + H+ <=> Nitrosobenzene + NADP+ + H2O (R05401, EC 1.7.1.16). Catalysed by nitrobenzene nitroreductase: h16_B1416 (H16_B1416).
  Nitrosobenzene => Hydroxylaminobenzene. Nitrosobenzene + NADPH + H+ <=> Hydroxylaminobenzene + NADP+ (R05400, EC 1.7.1.16). Catalysed by nitrobenzene nitroreductase: h16_B1416.
  Links Ferulate and Feruloyl-CoA. Ferulate + CoA + ATP <=> Feruloyl-CoA + Products of ATP breakdown (R05744, EC 6.2.1.34). Catalysed by trans-feruloyl-CoA synthase: h16_A2252 (H16_A2252).
  (S)-Mandelate => alpha-Oxo-benzeneacetic acid. (S)-Mandelate + FMN <=> alpha-Oxo-benzeneacetic acid + Reduced FMN (R07664, EC 1.1.99.31). Catalysed by (S)-mandelate dehydrogenase: mdlB.
  alpha-Oxo-benzeneacetic acid => Benzaldehyde. alpha-Oxo-benzeneacetic acid <=> Benzaldehyde + CO2 (R01764, EC 4.1.1.7). Catalysed by benzoylformate decarboxylase: h16_A1113.
  Benzaldehyde => Benzoate. Benzaldehyde + NAD+ + H2O <=> Benzoate + NADH + H+ (R01419, EC 1.2.1.28). Catalysed by benzaldehyde dehydrogenase (NAD): h16_A1114, h16_A1772.
  Phenol => 4-Hydroxybenzoate. 4-Hydroxybenzoate <=> Phenol + CO2 (R01238, EC 4.1.1.61). Catalysed by flavin prenyltransferase: ubiX1 (H16_A3344).
  Nitrobenzene => Catechol. Nitrobenzene + Oxygen + NADH + H+ <=> Catechol + Nitrite + NAD+ (R07706, EC 1.14.12.23). Catalysed by naphthalene 1,2-dioxygenase ferredoxin component: nagI (H16_A1631).
  Crotonoyl-CoA => (S)-3-Hydroxybutanoyl-CoA. (S)-3-Hydroxybutanoyl-CoA <=> Crotonoyl-CoA + H2O (R03026, EC 4.2.1.17). Catalysed by enoyl-CoA hydratase: H16_A1889, h16_A3307 (H16_A3307).
  Thiobenzamide => Thiobenzamide S-oxide. Thiobenzamide + Oxygen + NADPH + H+ <=> Thiobenzamide S-oxide + NADP+ + H2O (R07836, EC 1.14.13.-). Catalysed by monooxygenase: h16_A1145 (H16_A1145).
  Thiobenzamide S-oxide => Thiobenzamide S,S-dioxide. Thiobenzamide S-oxide + NADPH + H+ + Oxygen <=> Thiobenzamide S,S-dioxide + NADP+ + H2O (R07837, EC 1.14.13.-). Catalysed by monooxygenase: h16_A1145.
  Benzonitrile => Benzoate. Benzonitrile + 2 H2O <=> Benzoate + Ammonia (R05591, EC 3.5.5.1). Catalysed by nitrilase: h16_A1956 (H16_A1956).
  Benzamide => Benzoate. Benzamide + H2O <=> Benzoate + Ammonia (R05590, EC 3.5.1.4). Catalysed by amidase: h16_A1469 (H16_A1469), h16_A1732 (H16_A1732), h16_A3386 (H16_A3386), h16_B1172 (H16_B1172), h16_B1874 (H16_B1874), h16_B2307 (H16_B2307).
  3-Hydroxyaminophenol <=> Aminohydroquinone (R06988, EC 5.4.4.3). Catalysed by 3-(hydroxyamino)phenol mutase: glnA1 (H16_A2335).
  3-Hydroxyaminophenol <=> 4-Aminocatechol (R09284, EC 5.4.4.3). Catalysed by 3-(hydroxyamino)phenol mutase: glnA1.
  Links 4-Nitrobenzoate and 4-Hydroxylaminobenzoate. 4-Nitrobenzoate + 2 NADPH + 2 H+ <=> 4-Hydroxylaminobenzoate + 2 NADP+ + H2O (R13557, EC 1.7.1.-). Catalysed by 4-nitrobenzoate reductase: nfnB (H16_A1385).
